Path2Models BMID000000141285: Tyrosine metabolism
Organism: Escherichia coli O9:H4 (strain HS)
24 reactions and 30 genes.
The model assigns no subsystems; reactions are grouped by the KEGG pathway of their KEGG reaction, so a group may be only a fragment of its pathway. Arrows are two-way because the pipeline did not curate directions.

reaction | equation | compartment | EC | gene rule | PMID
MNXR4910_i: Succinate-semialdehyde:NADP+ oxidoreductase | 2 H(+) + succinate(2-) + NADPH <=> 4-oxobutanoate + H2O + NADP(+) | intracellular | 1.2.1.16, 1.2.1.79 | EcHS_A2796 or MetaCyc_GHHI_1598_MONOMER or MetaCyc_GHHI_2780_MONOMER | -
MNXR59642_i: 5-carboxymethyl-2-hydroxymuconic-semialdehyde:NADP+ oxidoreductase | H(+) + H(+) + (3E)-5-oxopent-3-ene-1,2,5-tricarboxylate + NADPH <=> 5-Carboxymethyl-2-hydroxymuconic semialdehyde + H2O + NADP(+) | intracellular | 1.1.1.312, 1.2.1.45 | EcHS_A4583 | -
MNXR56777_i: 3,4-Dihydroxyphenylacetate:oxygen 2,3-oxidoreductase (decyclizing) | H(+) + 5-Carboxymethyl-2-hydroxymuconic semialdehyde <=> dioxygen + (3,4-dihydroxyphenyl)acetate | intracellular | 1.13.11.15 | EcHS_A4582 or MetaCyc_GHHI_4573_MONOMER | -
MNXR10295_i: 4-hydroxyphenylacetate,NADH:oxygen oxidoreductase (3-hydroxylating) | H2O + (3,4-dihydroxyphenyl)acetate + NAD(+) <=> H(+) + NADH(2-) + dioxygen + 4-hydroxyphenylacetate | intracellular | 1.14.14.9 | EcHS_A4575 or EcHS_A4576 | -
MNXR4909_i: Succinate-semialdehyde:NAD+ oxidoreductase | 2 H(+) + NADH(2-) + succinate(2-) <=> 4-oxobutanoate + H2O + NAD(+) | intracellular | 1.2.1.16, 1.2.1.24 | EcHS_A2796 | -
MNXR111_i: 3,4-dihydroxyphenylethyleneglycol:NAD+ oxidoreductase | 3,4-dihydroxyphenylethyleneglycol + NAD(+) <=> H(+) + NADH(2-) + 3,4-dihydroxymandelaldehyde | intracellular | 1.1.1.1 | EcHS_A0421 or EcHS_A1350 or EcHS_A1563 or EcHS_A3794 or MetaCyc_GHHI_1554_MONOMER or MetaCyc_GHHI_3181_MONOMER or MetaCyc_GHHI_419_MONOMER or MetaCyc_GHHI_1341_MONOMER or MetaCyc_GHHI_3790_MONOMER | -
MNXR54917_i: 4-[(1R)-1-Hydroxy-2-(methylamino)ethyl]-1,2-benzenediol:oxygen oxidoreductase(deaminating)(flavin-containing) | H2O + R-adrenaline + dioxygen <=> 3,4-dihydroxymandelaldehyde + hydrogen peroxide + methylammonium | intracellular | 1.4.3.4 | MetaCyc_GHHI_1466_MONOMER | -
MNXR54918_i: 4-[(1R)-2-Amino-1-hydroxyethyl]-1,2-benzenediol:oxygen oxidoreductase(deaminating)(flavin-containing) | H(+) + H2O + dioxygen + noradrenaline <=> H(+) + NH4(+) + 3,4-dihydroxymandelaldehyde + hydrogen peroxide | intracellular | 1.4.3.4 | MetaCyc_GHHI_1466_MONOMER | -
MNXR5174_i: Tyramine:oxygen oxidoreductase(deaminating)(flavin-containing) | H2O + dioxygen + tyramine <=> NH4(+) + hydrogen peroxide + (4-hydroxyphenyl)acetaldehyde | intracellular | 1.4.3.21, 1.4.3.22, 1.4.3.4, 1.4.3.6, 1.4.9.2 | EcHS_A1473 | -
MNXR15629_i: 4-Hydroxyphenylethanol:NAD+ oxidoreductase | H(+) + NADH(2-) + (4-hydroxyphenyl)acetaldehyde <=> 2-(4-hydroxyphenyl)ethanol + NAD(+) | intracellular | 1.1.1.1, 1.1.1.90 | MetaCyc_GHHI_1554_MONOMER or MetaCyc_GHHI_3181_MONOMER or MetaCyc_GHHI_419_MONOMER or MetaCyc_GHHI_1341_MONOMER or MetaCyc_GHHI_3790_MONOMER | -
MNXR15304_i: 3-Hydroxyphenylacetate,NADH:oxygen oxidoreductase (3-hydroxylating) | H2O + (3,4-dihydroxyphenyl)acetate + NAD(+) <=> H(+) + NADH(2-) + 3-hydroxyphenylacetate + dioxygen | intracellular | 1.14.14.9 | EcHS_A4575 or EcHS_A4576 | -
MNXR56603_i: 5-carboxymethyl-2-hydroxymuconic-semialdehyde:NAD+ oxidoreductase | 2 H(+) + NADH(2-) + (3E)-5-oxopent-3-ene-1,2,5-tricarboxylate <=> 5-Carboxymethyl-2-hydroxymuconic semialdehyde + H2O + NAD(+) | intracellular | 1.1.1.312, 1.2.1.45, 1.2.1.60 | EcHS_A4583 or MetaCyc_GHHI_4574_MONOMER | -
MNXR222_i: 4-(2-Aminoethyl)-1,2-benzenediol:oxygen oxidoreductase(deaminating)(flavin-containing) | H2O + dopamine + dioxygen <=> 3,4-dihydroxyphenylacetaldehyde + NH4(+) + hydrogen peroxide | intracellular | 1.4.3.21, 1.4.3.4, 1.4.3.6, 1.4.9.2 | EcHS_A1473 or MetaCyc_GHHI_1466_MONOMER | -
MNXR14134_i: L-Tyrosine:oxygen oxidoreductase (deaminating) | H(+) + H2O + dioxygen + L-tyrosine zwitterion <=> H(+) + NH4(+) + 3-(4-hydroxyphenyl)pyruvate + hydrogen peroxide | intracellular | 1.4.3.2 | EcHS_A1036 or EcHS_A2160 or EcHS_A4294 | -
MNXR32524_i: L-tyrosine:2-oxoglutarate aminotransferase | 2-oxoglutarate + L-tyrosine zwitterion <=> 3-(4-hydroxyphenyl)pyruvate + L-glutamate | intracellular | 2.6.1.1, 2.6.1.5, 2.6.1.57, 2.6.1.9 | EcHS_A1036 or EcHS_A2160 or EcHS_A4294 or MetaCyc_GHHI_4287_MONOMER | -
MNXR18726_i: L-tyrosine:pyruvate aminotransferase | pyruvate + L-tyrosine zwitterion <=> 3-(4-hydroxyphenyl)pyruvate + L-alanine zwitterion | intracellular | 2.6.1.58 | EcHS_A1036 or EcHS_A2160 or EcHS_A4294 | -
MNXR55694_i: L-Normetanephrine:oxygen oxidoreductase (deaminating) (copper-containing) | H2O + dioxygen + L-Normetanephrine <=> NH4(+) + 3-methoxy-4-hydroxyphenylglycolaldehyde + hydrogen peroxide | intracellular | 1.4.3.4 | MetaCyc_GHHI_1466_MONOMER | -
MNXR56292_i: L-Metanephrine:oxygen oxidoreductase (deaminating) (flavin-containing) | H(+) + H2O + dioxygen + Metanephrine <=> H(+) + 3-methoxy-4-hydroxyphenylglycolaldehyde + hydrogen peroxide + methylammonium | intracellular | 1.4.3.4 | MetaCyc_GHHI_1466_MONOMER | -
MNXR59271_i: 4-hydroxy-2-oxo-heptandioate succinate semialdehyde-lyase (pyruvate-forming) | 4-oxobutanoate + pyruvate <=> 4-hydroxy-2-ketopimelate | intracellular | 4.1.2.-, 4.1.2.n4 | EcHS_A4579 or MetaCyc_GHHI_4570_MONOMER | -
MNXR59732_i: R04895 | 2-oxohept-3-enedioate + H2O <=> 4-hydroxy-2-ketopimelate | intracellular | 4.2.1.- | EcHS_A4580 or MetaCyc_GHHI_4571_MONOMER | -
MNXR59607_i: R04131 | H2O + 2-Oxohept-3-enedioate <=> 4-hydroxy-2-ketopimelate | intracellular | 4.2.1.- | EcHS_A4580 | -
MNXR41530_i: 5-Carboxymethyl-2-hydroxymuconate delta2,delta4-2-oxo,delta3-isomerase | (3E)-5-oxopent-3-ene-1,2,5-tricarboxylate <=> 5-Carboxy-2-oxohept-3-enedioate | intracellular | 5.3.3.10 | EcHS_A4581 | -
MNXR41531_i: 5-oxopent-3-ene-1,2,5-tricarboxylate carboxy-lyase | H(+) + 5-Carboxy-2-oxohept-3-enedioate <=> CO(2) + 2-oxohept-3-enedioate | intracellular | 4.1.1.68 | EcHS_A4584 | -
MNXR41433_i: R04134 | 2-oxohept-3-enedioate <=> 2-Oxohept-3-enedioate | intracellular | 5.3.3.- | EcHS_A4584 | -